Transport in Fusobacterium nucleatum subsp. nucleatum
Subsystem of 76856.6 (emmamglass/Bacterial_Pathogens_GENRE_Database), a genome-scale metabolic model of Fusobacterium nucleatum subsp. nucleatum. It holds 42 reactions.
The model file names no subsystems; reactions are grouped by the subsystem or pathway that their identifiers have in BiGG, VMH, KEGG or MetaCyc, so a group may be only a fragment of its pathway.

- 3 Phosphate [extracellular] + 14 H+ [extracellular] + 3 ADP [cytosol] ⇌ 3 H2O [cytosol] + 3 ATP [cytosol] + 11 H+ [cytosol]. Light_rxn_2, no gene assigned.
- 3MOP [extracellular] ⇌ 3MOP [cytosol]. 3Mop Reversible Trasport, no gene assigned.
- H+ [extracellular] ⇌ NADH [cytosol] + H+ [cytosol]. Nadh Transport, Glyoxysome, no gene assigned.
- methymenaquinol 7 [extracellular] + 2 H+ [extracellular] + Manganese(IV) oxide [extracellular] ⇌ methylmenaquinone 7 [cytosol] + 2 H2O [cytosol] + Mn2+ [cytosol]. Manganese oxide reductase, no gene assigned.
- Mn2+ [extracellular] + H+ [extracellular] ⇌ Mn2+ [cytosol] + H+ [cytosol]. manganese transport in via proton symport (EC 2.A.55.-.-), no gene assigned.
- 2 Co3+ [extracellular] + methymenaquinol 7 [extracellular] ⇌ 2 H+ [cytosol] + 2 Co2+ [cytosol] + methylmenaquinone 7 [cytosol]. Co(III) Reductase: S. oneidensis, no gene assigned.
- Co2+ [extracellular] ⇌ Co2+ [cytosol]. cobalt (Co+2) transport via diffusion (extracellular to periplasm), no gene assigned.
- Tetrathionate [extracellular] + methymenaquinol 7 [extracellular] ⇌ 2 H2S2O3 [cytosol] + methylmenaquinone 7 [cytosol]. Tetrathionate Reductase, no gene assigned.
- Calomide [extracellular] + H+ [extracellular] ⇌ H+ [cytosol] + Calomide [cytosol]. Adenosylcobalimin transport via ton system (extermal), no gene assigned.
- hexacosanoate [extracellular] ⇌ hexacosanoate [cytosol]. fatty acid peroxisomal transport, no gene assigned.
- 2 H+ [extracellular] + K+ [extracellular] ⇌ 2 H+ [cytosol] + K+ [cytosol]. electrogenic potassium:proton antiport, no gene assigned.
- O2 [extracellular] + ProtoporphyrinogenIX [extracellular] ⇌ Protoporphyrin [cytosol]. Protoporphyrinogen oxidase, no gene assigned.
- Na+ [extracellular] + Ca2+ [extracellular] ⇌ Ca2+ [cytosol] + Na+ [cytosol]. calcium / sodium antiporter (1:1), no gene assigned.
- TPP [extracellular] ⇌ TPP [cytosol]. Thiamine Diphosphate Transport (Plastidial Membrane), no gene assigned.
- 2 Cl- [extracellular] + H+ [extracellular] ⇌ H+ [cytosol] + 2 Cl- [cytosol]. Chloride/Proton Antiport, no gene assigned.
- 2 H+ [extracellular] + Mg [extracellular] ⇌ 2 H+ [cytosol] + Mg [cytosol]. magnesium (Mg+2) transport in/out via proton antiport (periplasm), no gene assigned.
- Episterol [extracellular] ⇌ Episterol [cytosol]. ATP-dependent permease AUS1, no gene assigned.
- Toxopyrimidine [extracellular] ⇌ Toxopyrimidine [cytosol]. TRANS-RXN0-462.cp, no gene assigned.
- 2 H+ [extracellular] + 2 L-Leucine [extracellular] ⇌ 2 H+ [cytosol] + 2 L-Leucine [cytosol]. Cotransport of L-leucine and H+, no gene assigned.
- O2 [extracellular] + 4 H+ [extracellular] + 4 Fe2+ [extracellular] ⇌ 2 H2O [cytosol] + 4 fe3 [cytosol]. Ferric Iron Updtake (Oxidizing), Plasma Membrane, no gene assigned.
- CoproporphyrinogenIII [extracellular] ⇌ CoproporphyrinogenIII [cytosol]. -, no gene assigned.
- Dethiobiotin [extracellular] ⇌ Dethiobiotin [cytosol]. Transport of dethiobiotin, mitochondrial, no gene assigned.
- Phosphate [extracellular] ⇌ ATP [cytosol] + ADP [cytosol] + Phosphate [cytosol]. ADP:ATP exchange, no gene assigned.
- H+ [extracellular] + L-Asparagine [extracellular] ⇌ H+ [cytosol] + L-Asparagine [cytosol]. Trans-Rxnbwi-115637.Ce.Maizeexp.Asn_Asn, no gene assigned.
- 2 L-Alanine [extracellular] + 2 H+ [extracellular] ⇌ 2 L-Alanine [cytosol] + 2 H+ [cytosol]. Cotransport of L-alanine and H+, no gene assigned.
- L-Glutamate [extracellular] + L-Aspartate [extracellular] ⇌ L-Glutamate [cytosol] + L-Aspartate [cytosol]. aspartate-glutamate peroxisomal shuttle, no gene assigned.
- L-Glutamate [extracellular] + L-Proline [extracellular] ⇌ L-Glutamate [cytosol] + L-Proline [cytosol]. -, no gene assigned.
- N2 [extracellular] ⇌ N2 [cytosol]. Nitrogen exchange, diffusion, no gene assigned.
- L-Arginine [extracellular] + L-Glutamine [extracellular] ⇌ L-Arginine [cytosol] + L-Glutamine [cytosol]. sodium independent glutamine/arginine exchange, no gene assigned.
- L-Tyrosine [extracellular] + H+ [extracellular] ⇌ H+ [cytosol] + L-Tyrosine [cytosol]. Trans-Rxnbwi-115637.Ce.Maizeexp.Tyr_Tyr (EC 2.A.3.1.-), no gene assigned.
- D-Glucose [extracellular] + Phosphoenolpyruvate [cytosol] → Pyruvate [cytosol] + D-glucose-6-phosphate [cytosol]. D-Glucose Transport Via Pep:Pyr Pts, no gene assigned.
- 2 H+ [extracellular] + 2 L-Cysteine [extracellular] ⇌ 2 H+ [cytosol] + 2 L-Cysteine [cytosol]. Cotransport of L-cysteine and H+, no gene assigned.
- 2 L-Methionine [extracellular] + 2 H+ [extracellular] ⇌ 2 L-Methionine [cytosol] + 2 H+ [cytosol]. Cotransport of L-methionine and H+, no gene assigned.
- 2 H+ [extracellular] + 2 L-Histidine [extracellular] ⇌ 2 H+ [cytosol] + 2 L-Histidine [cytosol]. Cotransport of L-histidine and H+, no gene assigned.
- L-Valine [extracellular] ⇌ L-Valine [cytosol]. Trans-Rxnbwi-115362.Ce.Maizeexp.Val_Val, no gene assigned.
- L-Isoleucine [extracellular] ⇌ L-Isoleucine [cytosol]. L-isoleucine transport via diffusion (extracellular to periplasm), no gene assigned.
- L-Lysine [extracellular] ⇌ L-Lysine [cytosol]. L-lysine transport via diffusion (extracellular to periplasm), no gene assigned.
- 2 L-Serine [extracellular] + 2 H+ [extracellular] ⇌ 2 L-Serine [cytosol] + 2 H+ [cytosol]. Cotransport of L-serine and H+, no gene assigned.
- 2 Glycine [extracellular] + 2 H+ [extracellular] ⇌ 2 Glycine [cytosol] + 2 H+ [cytosol]. Cotransport of L-glycine and H+, no gene assigned.
- 2 L-Phenylalanine [extracellular] + 2 H+ [extracellular] ⇌ 2 L-Phenylalanine [cytosol] + 2 H+ [cytosol]. Cotransport of L-phenylalanine and H+, no gene assigned.
- H+ [extracellular] + L-Threonine [extracellular] ⇌ H+ [cytosol] + L-Threonine [cytosol]. Trans-Rxnbwi-115637.Ce.Maizeexp.Thr_Thr, no gene assigned.
- L-Tryptophan [extracellular] + H+ [extracellular] ⇌ L-Tryptophan [cytosol] + H+ [cytosol]. Trans-Rxnbwi-115637.Ce.Maizeexp.Trp_Trp (EC 2.A.3.1.-), no gene assigned.